AGORA2 Salmonella enterica subsp enterica serovar Enteritidis str CDC 2010K 1745: Citric acid cycle
Organism: Salmonella enterica subsp enterica serovar Enteritidis str CDC 2010K 1745
22 reactions and 33 genes.

- Citrate ⇌ cis-Aconitate + H2O in the cytosol. aconitase (half-reaction A, Citrate hydro-lyase) (EC 4.2.1.3), encoded by SEEE1745_RS28255 or (SEEE1745_RS45950 and SEEE1745_RS45950).
- cis-Aconitate + H2O ⇌ Isocitrate in the cytosol. aconitase (half-reaction B, Isocitrate hydro-lyase) (EC 4.2.1.3), encoded by SEEE1745_RS28255 or (SEEE1745_RS45950 and SEEE1745_RS45950).
- Isocitrate + NAD+ → 2-Oxoglutarate + CO2 + NADH in the cytosol. isocitrate dehydrogenase NAD irreversible, no gene assigned.
- 2-Oxoglutarate + H+ + Thiamine diphosphate → 3-Carboxy-1-hydroxypropyl-ThPP + CO2 in the cytosol. 2-oxoglutarate dehydrogenase (EC 1.2.4.2), encoded by 886727.3.269_11.peg or 886727.3.270_12.peg or 886727.3.886_13.peg.
- 3-Carboxy-1-hydroxypropyl-ThPP + lipoamide ⇌ S-Succinyldihydrolipoamide + Thiamine diphosphate in the cytosol. 3-Carboxy-1-hydroxypropyl-ThPP:lipoamide (EC 1.2.4.2), encoded by 886727.3.269_11.peg or 886727.3.270_12.peg or 886727.3.886_13.peg.
- Isocitrate + NADP+ → 2-Oxoglutarate + CO2 + NADPH in the cytosol. Isocitrate Dehydrogenase (NADP) (EC 1.1.1.42), encoded by 886727.3.4160_7.peg.
- Isocitrate → glyoxylate + Succinate in the cytosol. Isocitrate lyase (EC 4.1.3.1), encoded by 886727.3.3666_41.peg.
- FAD + Succinate → FADH2 + Fumarate in the cytosol. succinate dehydrogenase, no gene assigned.
- Fumarate + Menaquinol 8 → Menaquinone 8 + Succinate in the cytosol. fumarate reductase (EC 1.3.99.1), encoded by 886727.3.3519_24.peg or 886727.3.3520_26.peg.
- Menaquinone 8 + Succinate → Fumarate + Menaquinol 8 in the cytosol. succinate dehydrogenase (irreversible) (menaquinone8), encoded by 886727.3.265_29.peg or 886727.3.266_33.peg.
- 2-Demethylmenaquinol 8 + Fumarate → 2-Demethylmenaquinone 8 + Succinate in the cytosol. fumarate reductase (EC 1.3.99.1), encoded by 886727.3.3519_24.peg or 886727.3.3520_26.peg.
- Ubiquinone-8 + Succinate → Fumarate + Ubiquinol-8 in the cytosol. succinate dehydrogenase (irreversible) (EC 1.3.5.2), encoded by 886727.3.265_29.peg or 886727.3.266_33.peg.
- Fumarate + Ubiquinol-8 → Ubiquinone-8 + Succinate in the cytosol. fumarate reductase (EC 1.3.99.1), no gene assigned.
- ATP + CoA + Succinate ⇌ ADP + phosphate + Succinyl-CoA in the cytosol. succinyl-CoA synthetase (ADP-forming) (EC 6.2.1.5), encoded by 886727.3.271_21.peg or 886727.3.272_20.peg.
- dihydrolipoamide + Succinyl-CoA → S-Succinyldihydrolipoamide + CoA in the cytosol. succinyl-CoA:enzyme N6-(dihydrolipoyl)lysine S-succinyltransferase, irreversible, encoded by 886727.3.269_11.peg or 886727.3.270_12.peg or 886727.3.886_13.peg.
- Fumarate + H2O ⇌ L-malate in the cytosol. Fumarase (EC 4.2.1.2), encoded by 886727.3.3534_36.peg or 886727.3.3559_35.peg or 886727.3.4407_34.peg or 886727.3.4408_36.peg.
- L-malate + NAD+ ⇌ H+ + NADH + Oxaloacetate in the cytosol. Malate Dehydrogenase (EC 1.1.1.299, 1.1.1.37), encoded by 886727.3.464_38.peg.
- Citrate + CoA + H+ ⇌ Acetyl-CoA + H2O + Oxaloacetate in the cytosol. Oxaloacetate synthase, reversible (EC 2.3.3.1, 2.3.3.3, 4.1.3.7), encoded by 886727.3.264.peg.
- ATP + Oxaloacetate → ADP + CO2 + Phosphoenolpyruvate in the cytosol. phosphoenolpyruvate carboxykinase (EC 4.1.1.49), encoded by SEEE1745_RS38855.
- L-malate + NAD+ → CO2 + NADH + Pyruvate in the cytosol. malic enzyme (NAD) (EC 1.1.1.38), encoded by SEEE1745_RS45115.
- Citrate → Acetate + Oxaloacetate in the cytosol. Citrate Lyase (EC 4.1.3.6), encoded by (SEEE1745_RS27760 or SEEE1745_RS31740) or (SEEE1745_RS27765 or SEEE1745_RS31735) or (SEEE1745_RS31745 or SEEE1745_RS27755).
- FADH2 + Ubiquinone-8 ⇌ FAD + Ubiquinol-8 in the cytosol. succinate dehyrdogenase (EC 1.3.99.1), encoded by ((SEEE1745_RS25440 or SEEE1745_RS40555) and (SEEE1745_RS25435 or SEEE1745_RS40550)) or SEEE1745_RS25425 or SEEE1745_RS25430.